One subsystem of EMBL GEMs Rhizobium leguminosarum OV483, a genome-scale metabolic model of Rhizobium leguminosarum OV483: 3 reactions and 8 genes.
The model file names no subsystems; reactions are grouped by the subsystem or pathway that their identifiers have in BiGG, VMH, KEGG or MetaCyc, so a group may be only a fragment of its pathway.

reaction | equation | compartment | EC | gene rule | PMID
Glycolate oxidase | Glycolate + O2 -> Glyoxylate + Hydrogen peroxide | cytosol | 1.1.3.15 | WP_037058506.1 or (WP_037059648.1 and WP_037059650.1 and WP_037059652.1) | -
Glyoxylate oxidase | Glyoxylate + H2O + NAD+ -> 2 H+ + NADH + Oxalate | cytosol | - | WP_037058486.1 or WP_037060137.1 or WP_037067498.1 | -
Glycine oxidase | Glycine + H2O + O2 -> Glyoxylate + Hydrogen peroxide + Ammonium | cytosol | 1.4.3.19, 1.4.3.3 | WP_037066101.1 | -

Subsystem: Glyoxylate and dicarboxylate metabolism